Pathway: Microbial metabolism in diverse environments - Nitrosopumilus maritimus
KEGG pathway nmr01120
Organism: Nitrosopumilus maritimus (Prokaryotes > Archaea > Nitrososphaerota > Nitrosopumilus)
Projected from a reference pathway through KEGG orthologs, so not all of it need apply to this organism.
Class: Pathway map

[F420 biosynthesis, archaea (module M00378, complete in this genome)]
(1) 5-Amino-6-(1-D-ribitylamino)uracil <=> 5-Amino-5-(4-hydroxybenzyl)-6-(D-ribitylimino)-5,6-dihydrouracil. 5-Amino-6-(1-D-ribitylamino)uracil + L-Tyrosine + S-Adenosyl-L-methionine <=> 5-Amino-5-(4-hydroxybenzyl)-6-(D-ribitylimino)-5,6-dihydrouracil + Iminoglycine + L-Methionine + 5'-Deoxyadenosine (R12161, EC 2.5.1.147). Catalysed by 5-amino-6-(D-ribitylamino)uracil---L-tyrosine 4-hydroxyphenyl transferase: Nmar_0592.
(2) 5-Amino-5-(4-hydroxybenzyl)-6-(D-ribitylimino)-5,6-dihydrouracil <=> 7,8-Didemethyl-8-hydroxy-5-deazariboflavin. 5-Amino-5-(4-hydroxybenzyl)-6-(D-ribitylimino)-5,6-dihydrouracil + S-Adenosyl-L-methionine <=> 7,8-Didemethyl-8-hydroxy-5-deazariboflavin + Ammonia + L-Methionine + 5'-Deoxyadenosine (R12162, EC 4.3.1.32). Catalysed by 7,8-didemethyl-8-hydroxy-5-deazariboflavin synthase: Nmar_0593.
(3) New starting compound: (2S)-2-Phospholactate <=> (2S)-Lactyl-2-diphospho-5'-guanosine. (2S)-2-Phospholactate + GTP <=> (2S)-Lactyl-2-diphospho-5'-guanosine + Diphosphate (R09397, EC 2.7.7.68). Catalysed by 2-phospho-L-lactate/phosphoenolpyruvate guanylyltransferase: Nmar_0625.
(4) (2S)-Lactyl-2-diphospho-5'-guanosine + 7,8-Didemethyl-8-hydroxy-5-deazariboflavin <=> Coenzyme F420-0. 7,8-Didemethyl-8-hydroxy-5-deazariboflavin + (2S)-Lactyl-2-diphospho-5'-guanosine <=> Coenzyme F420-0 + GMP (R09398, EC 2.7.8.28). Catalysed by LPPG:FO 2-phospho-L-lactate transferase: Nmar_0626.
(5) Coenzyme F420-0 <=> Coenzyme F420-1. Coenzyme F420-0 + GTP + L-Glutamate <=> Coenzyme F420-1 + GDP + Orthophosphate (R09399, EC 6.3.2.31). Catalysed by coenzyme F420-0:L-glutamate ligase / coenzyme F420-1:gamma-L-glutamate ligase: Nmar_0667.
(6) Coenzyme F420-1 <=> Coenzyme F420. Coenzyme F420-1 + GTP + L-Glutamate <=> Coenzyme F420 + GDP + Orthophosphate (R09400, EC 6.3.2.34). Catalysed by coenzyme F420-0:L-glutamate ligase / coenzyme F420-1:gamma-L-glutamate ligase: Nmar_0667.

[Ectoine biosynthesis, aspartate => ectoine (module M00033, complete in this genome)]
(1) L-Aspartate <=> 4-Phospho-L-aspartate. ATP + L-Aspartate <=> ADP + 4-Phospho-L-aspartate (R00480, EC 2.7.2.4). Catalysed by aspartate kinase: Nmar_0193, Nmar_1754.
(2) 4-Phospho-L-aspartate <=> L-Aspartate 4-semialdehyde. L-Aspartate 4-semialdehyde + Orthophosphate + NADP+ <=> 4-Phospho-L-aspartate + NADPH + H+ (R02291, EC 1.2.1.11). Catalysed by aspartate-semialdehyde dehydrogenase: Nmar_1586.
(3) L-Aspartate 4-semialdehyde <=> L-2,4-Diaminobutanoate. L-Glutamate + L-Aspartate 4-semialdehyde <=> 2-Oxoglutarate + L-2,4-Diaminobutanoate (R06977, EC 2.6.1.76). Catalysed by diaminobutyrate-2-oxoglutarate transaminase: Nmar_1345.
(4) L-2,4-Diaminobutanoate <=> N(gamma)-Acetyldiaminobutyrate. L-2,4-Diaminobutanoate + Acetyl-CoA <=> N(gamma)-Acetyldiaminobutyrate + CoA (R06978, EC 2.3.1.178). Catalysed by L-2,4-diaminobutyric acid acetyltransferase: Nmar_1346.
(5) N(gamma)-Acetyldiaminobutyrate <=> Ectoine. N(gamma)-Acetyldiaminobutyrate <=> H2O + Ectoine (R06979, EC 4.2.1.108). Catalysed by L-ectoine synthase: Nmar_1344.

[Assimilatory sulfate reduction, sulfate => H2S (module M00176, complete in this genome)]
(1) Sulfate <=> Adenylyl sulfate. ATP + Sulfate <=> Diphosphate + Adenylyl sulfate (R00529, EC 2.7.7.4). Catalysed by sulfate adenylyltransferase: Nmar_0050.
(2) Adenylyl sulfate <=> 3'-Phosphoadenylyl sulfate. ATP + Adenylyl sulfate <=> ADP + 3'-Phosphoadenylyl sulfate (R00509, EC 2.7.1.25). Catalysed by adenylylsulfate kinase: Nmar_0023.
(3) 3'-Phosphoadenylyl sulfate <=> Sulfite. Thioredoxin + 3'-Phosphoadenylyl sulfate <=> Thioredoxin disulfide + Sulfite + Adenosine 3',5'-bisphosphate (R02021, EC 1.8.4.8). Catalysed by phosphoadenosine phosphosulfate reductase: Nmar_0049.
(4) Sulfite <=> Hydrogen sulfide. Hydrogen sulfide + 6 Oxidized ferredoxin + 3 H2O <=> Sulfite + 6 Reduced ferredoxin + 6 H+ (R00859, EC 1.8.7.1). Catalysed by sulfite reductase (ferredoxin): Nmar_0679.

[Reductive pentose phosphate cycle (Calvin cycle) (module M00165, partly present)]
(1) CO2 + D-Ribulose 1,5-bisphosphate <=> 3-Phospho-D-glycerate. Reaction R00024. No gene is listed for this step.
(2) 3-Phospho-D-glycerate <=> 3-Phospho-D-glyceroyl phosphate. ATP + 3-Phospho-D-glycerate <=> ADP + 3-Phospho-D-glyceroyl phosphate (R01512, EC 2.7.2.3). Catalysed by phosphoglycerate kinase: Nmar_0500.
(3) 3-Phospho-D-glyceroyl phosphate <=> D-Glyceraldehyde 3-phosphate. D-Glyceraldehyde 3-phosphate + Orthophosphate + NAD+ <=> 3-Phospho-D-glyceroyl phosphate + NADH + H+ (R01061, EC 1.2.1.59). Catalysed by glyceraldehyde-3-phosphate dehydrogenase (NAD(P)+) (phosphorylating): Nmar_0831. Alternatively: D-Glyceraldehyde 3-phosphate + Orthophosphate + NADP+ <=> 3-Phospho-D-glyceroyl phosphate + NADPH + H+ (R01063, EC 1.2.1.59). Catalysed by glyceraldehyde-3-phosphate dehydrogenase (NAD(P)+) (phosphorylating): Nmar_0831.
(4) D-Glyceraldehyde 3-phosphate <=> Glycerone phosphate (R01015, EC 5.3.1.1). Catalysed by triosephosphate isomerase (TIM): Nmar_0950.
(5) D-Glyceraldehyde 3-phosphate + Glycerone phosphate <=> D-Fructose 1,6-bisphosphate. D-Fructose 1,6-bisphosphate <=> Glycerone phosphate + D-Glyceraldehyde 3-phosphate (R01068, EC 4.1.2.13). Catalysed by fructose 1,6-bisphosphate aldolase/phosphatase: Nmar_1035; fructose-bisphosphate aldolase / 2-amino-3,7-dideoxy-D-threo-hept-6-ulosonate synthase: Nmar_0553.
(6) D-Fructose 1,6-bisphosphate <=> D-Fructose 6-phosphate. D-Fructose 1,6-bisphosphate + H2O <=> D-Fructose 6-phosphate + Orthophosphate (R00762, EC 3.1.3.11). Catalysed by fructose 1,6-bisphosphate aldolase/phosphatase: Nmar_1035.
(7) D-Fructose 6-phosphate + D-Glyceraldehyde 3-phosphate <=> D-Erythrose 4-phosphate + D-Xylulose 5-phosphate (R01067, EC 2.2.1.1). Catalysed by transketolase: Nmar_0299, Nmar_0300.
(8) D-Erythrose 4-phosphate + Glycerone phosphate <=> Sedoheptulose 1,7-bisphosphate. Reaction R01829. No gene is listed for this step.
(9) From the product of step 7: D-Erythrose 4-phosphate + D-Fructose 6-phosphate <=> Sedoheptulose 7-phosphate + D-Glyceraldehyde 3-phosphate. Sedoheptulose 7-phosphate + D-Glyceraldehyde 3-phosphate <=> D-Erythrose 4-phosphate + D-Fructose 6-phosphate (R08575, EC 2.2.1.2). Catalysed by transaldolase: Nmar_0301.
(10) From the product of step 8: Sedoheptulose 1,7-bisphosphate <=> Sedoheptulose 7-phosphate. Reaction R01845. No gene is listed for this step.
(11) Sedoheptulose 7-phosphate + D-Glyceraldehyde 3-phosphate <=> D-Ribose 5-phosphate + D-Xylulose 5-phosphate (R01641, EC 2.2.1.1). Catalysed by transketolase: Nmar_0299, Nmar_0300.
(12) D-Ribose 5-phosphate <=> D-Ribulose 5-phosphate (R01056, EC 5.3.1.6). Catalysed by ribose 5-phosphate isomerase A: Nmar_0218.
(13) From the product of step 11: D-Xylulose 5-phosphate <=> D-Ribulose 5-phosphate. Reaction R01529. No gene is listed for this step.
(14) D-Ribulose 5-phosphate <=> D-Ribulose 1,5-bisphosphate. Reaction R01523. No gene is listed for this step.

[Reductive citrate cycle (Arnon-Buchanan cycle) (module M00173, partly present)]
(1) Acetyl-CoA <=> Pyruvate. 2 Reduced ferredoxin + Acetyl-CoA + CO2 + 2 H+ <=> 2 Oxidized ferredoxin + Pyruvate + CoA (R01196, EC 1.2.7.11). Catalysed by 2-oxoglutarate/2-oxoacid ferredoxin oxidoreductase subunit alpha: Nmar_0413; 2-oxoglutarate/2-oxoacid ferredoxin oxidoreductase subunit beta: Nmar_0414.
(2) Pyruvate <=> Phosphoenolpyruvate. ATP + Pyruvate + Orthophosphate <=> AMP + Phosphoenolpyruvate + Diphosphate (R00206, EC 2.7.9.1). Catalysed by pyruvate, orthophosphate dikinase: Nmar_0951.
(3) Phosphoenolpyruvate <=> Oxaloacetate. Reaction R00345. No gene is listed for this step.
(4) Oxaloacetate <=> (S)-Malate. (S)-Malate + NAD+ <=> Oxaloacetate + NADH + H+ (R00342, EC 1.1.1.37). Catalysed by malate dehydrogenase: Nmar_0338, Nmar_0676.
(5) (S)-Malate <=> Fumarate. Reaction R01082. No gene is listed for this step.
(6) Fumarate <=> Succinate. Quinone + Succinate <=> Hydroquinone + Fumarate (R02164, EC 1.3.5.1). Catalysed by succinate dehydrogenase flavoprotein subunit: Nmar_0258; succinate dehydrogenase iron-sulfur subunit: Nmar_0261; succinate dehydrogenase cytochrome b subunit: Nmar_0259; succinate dehydrogenase membrane anchor subunit: Nmar_0260.
(7) Succinate <=> Succinyl-CoA. ATP + Succinate + CoA <=> ADP + Orthophosphate + Succinyl-CoA (R00405, EC 6.2.1.5). Catalysed by succinyl-CoA synthetase alpha subunit: Nmar_1124; succinyl-CoA synthetase beta subunit: Nmar_1123.
(8) Succinyl-CoA <=> 2-Oxoglutarate. 2 Reduced ferredoxin + Succinyl-CoA + CO2 + 2 H+ <=> 2 Oxidized ferredoxin + 2-Oxoglutarate + CoA (R01197, EC 1.2.7.11, 1.2.7.3). Catalysed by 2-oxoglutarate/2-oxoacid ferredoxin oxidoreductase subunit alpha: Nmar_0413; 2-oxoglutarate/2-oxoacid ferredoxin oxidoreductase subunit beta: Nmar_0414.
(9) 2-Oxoglutarate <=> Isocitrate. Reaction R00267. No gene is listed for this step.
(10) Isocitrate <=> cis-Aconitate. Isocitrate <=> cis-Aconitate + H2O (R01900, EC 4.2.1.3). Catalysed by aconitate hydratase: Nmar_1482.
(11) cis-Aconitate <=> Citrate. Citrate <=> cis-Aconitate + H2O (R01325, EC 4.2.1.3). Catalysed by aconitate hydratase: Nmar_1482.
(12) Citrate <=> (3S)-Citryl-CoA. Reaction R01322. No gene is listed for this step.
(13) (3S)-Citryl-CoA <=> Oxaloacetate + Acetyl-CoA. Reaction R00354. No gene is listed for this step.

[Pentose phosphate pathway (Pentose phosphate cycle) (module M00004, partly present)]
(1) beta-D-Glucose 6-phosphate <=> D-Glucono-1,5-lactone 6-phosphate. Reaction R02736 or R10907. No gene is listed for this step.
(2) D-Glucono-1,5-lactone 6-phosphate <=> 6-Phospho-D-gluconate. Reaction R02035. No gene is listed for this step.
(3) 6-Phospho-D-gluconate <=> D-Ribulose 5-phosphate. Reaction R01528 or R10221. No gene is listed for this step.
(4) D-Ribulose 5-phosphate <=> D-Xylulose 5-phosphate. Reaction R01529. No gene is listed for this step.
(5) From the product of step 3: D-Ribulose 5-phosphate <=> D-Ribose 5-phosphate. Reaction R01056 (Nmar_0218), as in step 12 of module M00165.
(6) D-Ribose 5-phosphate + D-Xylulose 5-phosphate <=> Sedoheptulose 7-phosphate + D-Glyceraldehyde 3-phosphate. Reaction R01641 (Nmar_0299, Nmar_0300), as in step 11 of module M00165.
(7) Sedoheptulose 7-phosphate + D-Glyceraldehyde 3-phosphate <=> D-Erythrose 4-phosphate + D-Fructose 6-phosphate. Reaction R08575 (Nmar_0301), as in step 9 of module M00165.
(8) D-Erythrose 4-phosphate + D-Xylulose 5-phosphate <=> D-Fructose 6-phosphate + D-Glyceraldehyde 3-phosphate. Reaction R01067 (Nmar_0299, Nmar_0300), as in step 7 of module M00165.
(9) D-Fructose 6-phosphate <=> alpha-D-Glucose 6-phosphate. alpha-D-Glucose 6-phosphate <=> D-Fructose 6-phosphate (R13199, EC 5.3.1.9). Catalysed by glucose/mannose-6-phosphate isomerase: Nmar_0167.
(10) alpha-D-Glucose 6-phosphate <=> beta-D-Glucose 6-phosphate (R02739, EC 5.3.1.9). Catalysed by glucose/mannose-6-phosphate isomerase: Nmar_0167.

[Further reactions]
- Acetyl-CoA <=> Malonyl-CoA. ATP + Acetyl-CoA + HCO3- <=> ADP + Orthophosphate + Malonyl-CoA (R00742, EC 6.4.1.2). Catalysed by acetyl-CoA/propionyl-CoA carboxylase: Nmar_0273; acetyl-CoA/propionyl-CoA carboxylase: Nmar_0272; biotin carboxyl carrier protein: Nmar_0274.
- 3-Oxopropanoate <=> 3-Hydroxypropanoate. 3-Hydroxypropanoate + NADP+ <=> 3-Oxopropanoate + NADPH + H+ (R09289, EC 1.1.1.-). Catalysed by malonic semialdehyde reductase: Nmar_0161, Nmar_1110.
- 3-Hydroxypropionyl-CoA <=> Propenoyl-CoA. 3-Hydroxypropionyl-CoA <=> Propenoyl-CoA + H2O (R03045, EC 4.2.1.116). Catalysed by 3-hydroxypropionyl-coenzyme A dehydratase: Nmar_1308.
- Propanoyl-CoA <=> (S)-Methylmalonyl-CoA. ATP + Propanoyl-CoA + HCO3- <=> ADP + Orthophosphate + (S)-Methylmalonyl-CoA (R01859, EC 6.4.1.3). Catalysed by acetyl-CoA/propionyl-CoA carboxylase: Nmar_0273; acetyl-CoA/propionyl-CoA carboxylase: Nmar_0272; biotin carboxyl carrier protein: Nmar_0274.
- (S)-Methylmalonyl-CoA <=> (R)-Methylmalonyl-CoA. (R)-Methylmalonyl-CoA <=> (S)-Methylmalonyl-CoA (R02765, EC 5.1.99.1). Catalysed by methylmalonyl-CoA/ethylmalonyl-CoA epimerase: Nmar_0953.
- (R)-Methylmalonyl-CoA <=> Succinyl-CoA (R00833, EC 5.4.99.2). Catalysed by methylmalonyl-CoA mutase, N-terminal domain: Nmar_0954; methylmalonyl-CoA mutase, C-terminal domain: Nmar_0958.
- 4-Hydroxybutyryl-CoA <=> Crotonoyl-CoA. 4-Hydroxybutyryl-CoA <=> Crotonoyl-CoA + H2O (R10782, EC 4.2.1.120). Catalysed by 4-hydroxybutyryl-CoA dehydratase / vinylacetyl-CoA-Delta-isomerase: Nmar_0207.
- Crotonoyl-CoA <=> (S)-3-Hydroxybutanoyl-CoA. (S)-3-Hydroxybutanoyl-CoA <=> Crotonoyl-CoA + H2O (R03026, EC 4.2.1.17). Catalysed by enoyl-CoA hydratase / 3-hydroxyacyl-CoA dehydrogenase: Nmar_1028.
- (S)-3-Hydroxybutanoyl-CoA <=> Acetoacetyl-CoA. (S)-3-Hydroxybutanoyl-CoA + NAD+ <=> Acetoacetyl-CoA + NADH + H+ (R01975, EC 1.1.1.35). Catalysed by enoyl-CoA hydratase / 3-hydroxyacyl-CoA dehydrogenase: Nmar_1028.
- Acetoacetyl-CoA <=> Acetyl-CoA. 2 Acetyl-CoA <=> CoA + Acetoacetyl-CoA (R00238, EC 2.3.1.9). Catalysed by acetyl-CoA C-acetyltransferase: Nmar_0841, Nmar_1631.
- 2-Hydroxymuconate <=> gamma-Oxalocrotonate (R03966, EC 5.3.2.6). Catalysed by 4-oxalocrotonate tautomerase: Nmar_1634.
- 4-Hydroxy-2-oxopentanoate <=> Pyruvate + Acetaldehyde. Acetaldehyde + Pyruvate <=> 4-Hydroxy-2-oxopentanoate (R00750, EC 4.1.3.39). Catalysed by 4-hydroxy 2-oxovalerate aldolase: Nmar_0140.
- 2-Hydroxy-5-methyl-cis,cis-muconate <=> 2-Oxo-5-methyl-cis-muconate (R05389, EC 5.3.2.6). Catalysed by 4-oxalocrotonate tautomerase: Nmar_1634.
- (2S)-Ethylmalonyl-CoA <=> (2R)-Ethylmalonyl-CoA (R09979, EC 5.1.99.1). Catalysed by methylmalonyl-CoA/ethylmalonyl-CoA epimerase: Nmar_0953.
- Oxaloacetate + Acetyl-CoA <=> Citrate. Citrate + CoA <=> Acetyl-CoA + H2O + Oxaloacetate (R00351, EC 2.3.3.1, 2.3.3.5). Catalysed by citrate synthase: Nmar_1099.
- 5-Oxopentanoate <=> Glutarate. 5-Oxopentanoate + NAD+ + H2O <=> Glutarate + NADH + H+ (R02401, EC 1.2.1.20). Catalysed by succinate-semialdehyde dehydrogenase / glutarate-semialdehyde dehydrogenase: Nmar_1608.
- (S)-2-Hydroxyglutarate <=> 2-Oxoglutarate. (S)-2-Hydroxyglutarate + Quinone <=> 2-Oxoglutarate + Hydroquinone (R12217, EC 1.1.5.13). Catalysed by (S)-2-hydroxyglutarate dehydrogenase: Nmar_0409.
- Glycine <=> L-Serine. 5,10-Methylenetetrahydrofolate + Glycine + H2O <=> Tetrahydrofolate + L-Serine (R00945, EC 2.1.2.1). Catalysed by glycine hydroxymethyltransferase: Nmar_1793.
- Hydroxypyruvate <=> D-Glycerate. D-Glycerate + NAD+ <=> Hydroxypyruvate + NADH + H+ (R01388, EC 1.1.1.26). Catalysed by glyoxylate reductase: Nmar_0412.
- D-Glycerate <=> 2-Phospho-D-glycerate. D-Glycerate + ATP <=> 2-Phospho-D-glycerate + ADP (R08572, EC 2.7.1.165). Catalysed by glycerate 2-kinase: Nmar_1111.
- 2-Phospho-D-glycerate <=> Phosphoenolpyruvate. 2-Phospho-D-glycerate <=> Phosphoenolpyruvate + H2O (R00658, EC 4.2.1.11). Catalysed by enolase 1/2/3: Nmar_0317.
- trans-Cinnamate <=> cis-3-(3-Carboxyethenyl)-3,5-cyclohexadiene-1,2-diol. trans-Cinnamate + Oxygen + NADH + H+ <=> cis-3-(3-Carboxyethenyl)-3,5-cyclohexadiene-1,2-diol + NAD+ (R06783, EC 1.14.12.19). Catalysed by 3-phenylpropionate/trans-cinnamate dioxygenase ferredoxin component: Nmar_0308.
- 5-Methyl-5,6,7,8-tetrahydromethanopterin + Coenzyme M => 2-(Methylthio)ethanesulfonate. 5-Methyl-5,6,7,8-tetrahydromethanopterin + Coenzyme M + 2 Sodium cation(side 1) <=> 5,6,7,8-Tetrahydromethanopterin + 2-(Methylthio)ethanesulfonate + 2 Sodium cation(side 2) (R04347, EC 7.2.1.4). Catalysed by tetrahydromethanopterin S-methyltransferase subunit A: Nmar_1747.
- Acetate <=> Acetyl-CoA. ATP + Acetate + CoA <=> AMP + Diphosphate + Acetyl-CoA (R00235, EC 6.2.1.1). Catalysed by acetyl-CoA synthetase: Nmar_0701, Nmar_0866.
- 10-Formyltetrahydrofolate <=> 5,10-Methenyltetrahydrofolate. 5,10-Methenyltetrahydrofolate + H2O <=> 10-Formyltetrahydrofolate + H+ (R01655, EC 3.5.4.9). Catalysed by methylenetetrahydrofolate dehydrogenase (NADP+) / methenyltetrahydrofolate cyclohydrolase: Nmar_1117.
- 5,10-Methenyltetrahydrofolate <=> 5,10-Methylenetetrahydrofolate. 5,10-Methylenetetrahydrofolate + NADP+ <=> 5,10-Methenyltetrahydrofolate + NADPH (R01220, EC 1.5.1.5). Catalysed by methylenetetrahydrofolate dehydrogenase (NADP+) / methenyltetrahydrofolate cyclohydrolase: Nmar_1117.
- (2R)-3-Sulfolactate <=> 3-Sulfopyruvate. (2R)-3-Sulfolactate + NAD+ <=> 3-Sulfopyruvate + NADH + H+ (R07136, EC 1.1.1.37). Catalysed by malate dehydrogenase: Nmar_0338, Nmar_0676.
- Oxaloacetate <=> Phosphoenolpyruvate. ATP + Oxaloacetate <=> ADP + Phosphoenolpyruvate + CO2 (R00341, EC 4.1.1.49). Catalysed by phosphoenolpyruvate carboxykinase (ATP): Nmar_0392.
- Ammonia <=> Hydroxylamine. Ammonia + Oxygen + Ubiquinol <=> Hydroxylamine + H2O + Ubiquinone (R00148, EC 1.14.99.39). Catalysed by methane/ammonia monooxygenase subunit B: Nmar_1503; methane/ammonia monooxygenase subunit C: Nmar_1502; ammonia monooxygenase subunit A: Nmar_1500.
- Nitrite <=> Nitric oxide. Nitric oxide + H2O + Ferricytochrome c <=> Nitrite + Ferrocytochrome c + H+ (R00783, EC 1.7.2.1). Catalysed by nitrite reductase (NO-forming): Nmar_1259, Nmar_1667.
- Nitrite <=> Nitric oxide. Nitric oxide + H2O + Oxidized azurin <=> Nitrite + Reduced azurin + H+ (R00785, EC 1.7.2.1). Catalysed by nitrite reductase (NO-forming): Nmar_1259, Nmar_1667.
- Methane <=> Methanol. Methane + Hydroquinone + Oxygen <=> Methanol + Quinone + H2O (R09518, EC 1.14.18.3). Catalysed by methane monooxygenase subunit A: Nmar_1500; methane/ammonia monooxygenase subunit B: Nmar_1503; methane/ammonia monooxygenase subunit C: Nmar_1502.
- (Z)-But-2-ene-1,2,3-tricarboxylate <=> (2S,3R)-3-Hydroxybutane-1,2,3-tricarboxylate. (2S,3R)-3-Hydroxybutane-1,2,3-tricarboxylate <=> (Z)-But-2-ene-1,2,3-tricarboxylate + H2O (R04425, EC 4.2.1.99). Catalysed by aconitate hydratase A / 2-methylisocitrate dehydratase: Nmar_1482.
- Glycolate <=> Glyoxylate. Glycolate + NAD+ <=> Glyoxylate + NADH + H+ (R00717, EC 1.1.1.26). Catalysed by glyoxylate reductase: Nmar_0412.
- 3-Hydroxypropionyl-CoA <=> 3-Hydroxypropanoate. 3-Hydroxypropionyl-CoA + Orthophosphate + ADP <=> 3-Hydroxypropanoate + CoA + ATP (R03157, EC 6.2.1.-). Catalysed by 3-hydroxypropionyl-CoA synthetase (ADP-forming): Nmar_1309.
- Phosphoenolpyruvate <=> 3-Phosphonopyruvate (R00661, EC 5.4.2.9). Catalysed by phosphoenolpyruvate phosphomutase: Nmar_0160.
- Phosphoenolpyruvate <=> Enolpyruvoyl-2-diphospho-5'-guanosine. Phosphoenolpyruvate + GTP <=> Enolpyruvoyl-2-diphospho-5'-guanosine + Diphosphate (R12646, EC 2.7.7.105). Catalysed by 2-phospho-L-lactate/phosphoenolpyruvate guanylyltransferase: Nmar_0625.
- Enolpyruvoyl-2-diphospho-5'-guanosine + 7,8-Didemethyl-8-hydroxy-5-deazariboflavin <=> Dehydro coenzyme F420-0. Enolpyruvoyl-2-diphospho-5'-guanosine + 7,8-Didemethyl-8-hydroxy-5-deazariboflavin <=> GMP + Dehydro coenzyme F420-0 (R12648, EC 2.7.8.28). Catalysed by LPPG:FO 2-phospho-L-lactate transferase: Nmar_0626.
- Succinate semialdehyde <=> Succinate. Succinate semialdehyde + NAD+ + H2O <=> Succinate + NADH + H+ (R00713, EC 1.2.1.16). Catalysed by succinate-semialdehyde dehydrogenase / glutarate-semialdehyde dehydrogenase: Nmar_1608.
- Succinate semialdehyde <=> Succinate. Succinate semialdehyde + NADP+ + H2O <=> Succinate + NADPH + H+ (R00714, EC 1.2.1.16, 1.2.1.79). Catalysed by succinate-semialdehyde dehydrogenase / glutarate-semialdehyde dehydrogenase: Nmar_1608.
- 4-Hydroxybutanoic acid <=> 4-Hydroxybutyryl-CoA. 4-Hydroxybutanoic acid + ATP + CoA <=> 4-Hydroxybutyryl-CoA + ADP + Orthophosphate (R10758, EC 6.2.1.56). Catalysed by 4-hydroxybutyrate---CoA ligase (ADP-forming): Nmar_0206.
- L-Glutamate <=> 2-Oxoglutarate. L-Glutamate + NAD+ + H2O <=> 2-Oxoglutarate + Ammonia + NADH + H+ (R00243, EC 1.4.1.2). Catalysed by glutamate dehydrogenase: Nmar_1312.
- L-Glutamate <=> L-Glutamyl-tRNA(Glu). tRNA(Glu) + L-Glutamate + ATP <=> L-Glutamyl-tRNA(Glu) + Diphosphate + AMP (R05578, EC 6.1.1.17). Catalysed by glutamyl-tRNA synthetase: Nmar_0311.
- L-Glutamyl-tRNA(Glu) <=> (S)-4-Amino-5-oxopentanoate. L-Glutamyl-tRNA(Glu) + NADPH + H+ <=> (S)-4-Amino-5-oxopentanoate + tRNA(Glu) + NADP+ (R04109, EC 1.2.1.70). Catalysed by glutamyl-tRNA reductase: Nmar_0265, Nmar_0510.
- (S)-4-Amino-5-oxopentanoate <=> 5-Aminolevulinate. 5-Aminolevulinate <=> (S)-4-Amino-5-oxopentanoate (R02272, EC 5.4.3.8). Catalysed by glutamate-1-semialdehyde 2,1-aminomutase: Nmar_0148, Nmar_0490, Nmar_1017.
- 5-Aminolevulinate <=> Porphobilinogen. 2 5-Aminolevulinate <=> Porphobilinogen + 2 H2O (R00036, EC 4.2.1.24). Catalysed by porphobilinogen synthase: Nmar_0509.
- Porphobilinogen <=> Hydroxymethylbilane. 4 Porphobilinogen + H2O <=> Hydroxymethylbilane + 4 Ammonia (R00084, EC 2.5.1.61). Catalysed by hydroxymethylbilane synthase: Nmar_0491.
- Hydroxymethylbilane <=> Uroporphyrinogen III. Hydroxymethylbilane <=> Uroporphyrinogen III + H2O (R03165, EC 4.2.1.75). Catalysed by uroporphyrinogen-III synthase: Nmar_0493.
- Uroporphyrinogen III <=> Precorrin 2. 2 S-Adenosyl-L-methionine + Uroporphyrinogen III <=> 2 S-Adenosyl-L-homocysteine + Precorrin 2 (R03194, EC 2.1.1.107). Catalysed by uroporphyrin-III C-methyltransferase: Nmar_0492.
- Isocitrate <=> 2-Oxoglutarate. Isocitrate + NAD+ <=> 2-Oxoglutarate + CO2 + NADH + H+ (R00709, EC 1.1.1.41). Catalysed by isocitrate dehydrogenase (NAD+): Nmar_1379.
- 3-Phospho-D-glycerate <=> 3-Phosphonooxypyruvate. 3-Phospho-D-glycerate + NAD+ <=> 3-Phosphonooxypyruvate + NADH + H+ (R01513, EC 1.1.1.95). Catalysed by D-3-phosphoglycerate dehydrogenase / 2-oxoglutarate reductase: Nmar_1258.
- D-Ribose 5-phosphate <=> 5-Phospho-alpha-D-ribose 1-diphosphate. ATP + D-Ribose 5-phosphate <=> AMP + 5-Phospho-alpha-D-ribose 1-diphosphate (R01049, EC 2.7.6.1). Catalysed by ribose-phosphate pyrophosphokinase: Nmar_1774.
- Hydrogen sulfide + O-Acetyl-L-serine <=> Acetate + L-Cysteine. O-Acetyl-L-serine + Hydrogen sulfide <=> L-Cysteine + Acetate (R00897, EC 2.5.1.47). Catalysed by cysteine synthase: Nmar_1517.
- L-Serine <=> 5,10-Methylenetetrahydromethanopterin. L-Serine + 5,6,7,8-Tetrahydromethanopterin <=> 5,10-Methylenetetrahydromethanopterin + Glycine + H2O (R09099, EC 2.1.2.1). Catalysed by glycine hydroxymethyltransferase: Nmar_1793.
- 2-Phospho-D-glycerate <=> 3-Phospho-D-glycerate (R01518, EC 5.4.2.11, 5.4.2.12). Catalysed by 2,3-bisphosphoglycerate-dependent phosphoglycerate mutase: Nmar_0181; 2,3-bisphosphoglycerate-independent phosphoglycerate mutase: Nmar_0537.
- alpha-D-Glucose 6-phosphate <=> beta-D-Fructose 6-phosphate (R02740, EC 5.3.1.9). Catalysed by glucose/mannose-6-phosphate isomerase: Nmar_0167.
- 4-Hydroxybenzoate <=> Phenol. 4-Hydroxybenzoate <=> Phenol + CO2 (R01238, EC 4.1.1.61). Catalysed by flavin prenyltransferase: Nmar_0771.
- Links Coenzyme M + 5-Methyl-H4SPT and 2-(Methylthio)ethanesulfonate + Tetrahydrosarcinapterin. 5-Methyl-H4SPT + Coenzyme M + 2 Sodium cation(side 1) <=> Tetrahydrosarcinapterin + 2-(Methylthio)ethanesulfonate + 2 Sodium cation(side 2) (R12291, EC 7.2.1.4). Catalysed by tetrahydromethanopterin S-methyltransferase subunit A: Nmar_1747.
- Ectoine <=> 5-Hydroxyectoine. Ectoine + 2-Oxoglutarate + Oxygen <=> 5-Hydroxyectoine + Succinate + CO2 (R08050, EC 1.14.11.55). Catalysed by ectoine hydroxylase: Nmar_1343.
- Ammonia <=> L-Glutamine. ATP + L-Glutamate + Ammonia <=> ADP + Orthophosphate + L-Glutamine (R00253, EC 6.3.1.2). Catalysed by glutamine synthetase: Nmar_1771, Nmar_1790.
- 3'-Phosphoadenylyl sulfate <=> Adenylyl sulfate. 3'-Phosphoadenylyl sulfate + H2O <=> Adenylyl sulfate + Orthophosphate (R00508, EC 3.1.3.7). Catalysed by 3'(2'), 5'-bisphosphate nucleotidase: Nmar_0024.
- Hydrogen sulfide <=> Polysulfide. n Hydrogen sulfide + n Quinone <=> Polysulfide + n Hydroquinone (R10152, EC 1.8.5.4). Catalysed by sulfide:quinone oxidoreductase: Nmar_1785.
- Thiosulfate <=> Sulfite. Thiosulfate + Cyanide ion <=> Sulfite + Thiocyanate (R01931, EC 2.8.1.1). Catalysed by thiosulfate/3-mercaptopyruvate sulfurtransferase: Nmar_0441, Nmar_0680, Nmar_1697.
- O-Phospho-L-serine <=> L-Serine. O-Phospho-L-serine + H2O <=> L-Serine + Orthophosphate (R00582, EC 3.1.3.3). Catalysed by phosphoserine phosphatase: Nmar_0666.
- Ethanol <=> Acetaldehyde. Ethanol + NAD+ <=> Acetaldehyde + NADH + H+ (R00754, EC 1.1.1.1). Catalysed by alcohol dehydrogenase, propanol-preferring: Nmar_0523, Nmar_1193.
- D-Fructose 1-phosphate <=> Glycerone phosphate. D-Fructose 1-phosphate <=> Glycerone phosphate + D-Glyceraldehyde (R02568, EC 4.1.2.13). Catalysed by fructose 1,6-bisphosphate aldolase/phosphatase: Nmar_1035; fructose-bisphosphate aldolase / 2-amino-3,7-dideoxy-D-threo-hept-6-ulosonate synthase: Nmar_0553.
- D-Glucose 1-phosphate <=> alpha-D-Glucose 6-phosphate (R00959, EC 5.4.2.2). Catalysed by phosphomannomutase / phosphoglucomutase: Nmar_0224.
- Benzoyl phosphate <=> Benzoate. Benzoyl phosphate + H2O <=> Benzoate + Orthophosphate (R01421, EC 3.6.1.7). Catalysed by acylphosphatase: Nmar_0103.
- L-Homoserine <=> O-Phospho-L-homoserine. ATP + L-Homoserine <=> ADP + O-Phospho-L-homoserine (R01771, EC 2.7.1.39). Catalysed by homoserine kinase: Nmar_0041.
- O-Phospho-L-homoserine <=> L-Threonine. O-Phospho-L-homoserine + H2O <=> L-Threonine + Orthophosphate (R01466, EC 4.2.3.1). Catalysed by threonine synthase: Nmar_0833, Nmar_1549.
- L-Homoserine <=> L-Aspartate 4-semialdehyde. L-Homoserine + NAD+ <=> L-Aspartate 4-semialdehyde + NADH + H+ (R01773, EC 1.1.1.3). Catalysed by homoserine dehydrogenase: Nmar_0696.
- L-Homoserine <=> L-Aspartate 4-semialdehyde. L-Homoserine + NADP+ <=> L-Aspartate 4-semialdehyde + NADPH + H+ (R01775, EC 1.1.1.3). Catalysed by homoserine dehydrogenase: Nmar_0696.
- trans-3-Chloro-2-propene-1-ol <=> trans-3-Chloroallyl aldehyde. trans-3-Chloro-2-propene-1-ol + NAD+ <=> trans-3-Chloroallyl aldehyde + NADH + H+ (R05233, EC 1.1.1.1). Catalysed by alcohol dehydrogenase, propanol-preferring: Nmar_0523, Nmar_1193.
- cis-3-Chloro-2-propene-1-ol <=> cis-3-Chloroallyl aldehyde. cis-3-Chloro-2-propene-1-ol + NAD+ <=> cis-3-Chloroallyl aldehyde + NADH + H+ (R05234, EC 1.1.1.1). Catalysed by alcohol dehydrogenase, propanol-preferring: Nmar_0523, Nmar_1193.
- Phenylpropanoate <=> cis-3-(Carboxy-ethyl)-3,5-cyclo-hexadiene-1,2-diol. Phenylpropanoate + Oxygen + NADH + H+ <=> cis-3-(Carboxy-ethyl)-3,5-cyclo-hexadiene-1,2-diol + NAD+ (R06782, EC 1.14.12.19). Catalysed by 3-phenylpropionate/trans-cinnamate dioxygenase ferredoxin component: Nmar_0308.
- 1-Hydroxymethylnaphthalene <=> 1-Naphthaldehyde. 1-Hydroxymethylnaphthalene + NAD+ <=> 1-Naphthaldehyde + NADH + H+ (R06917, EC 1.1.1.1). Catalysed by alcohol dehydrogenase, propanol-preferring: Nmar_0523, Nmar_1193.
- (2-Naphthyl)methanol <=> 2-Naphthaldehyde. (2-Naphthyl)methanol + NAD+ <=> 2-Naphthaldehyde + NADH + H+ (R06927, EC 1.1.1.1). Catalysed by alcohol dehydrogenase, propanol-preferring: Nmar_0523, Nmar_1193.

[Modules complete in this genome]
- Ectoine biosynthesis, aspartate => ectoine (M00033)
- F420 biosynthesis, archaea (M00378)
- Assimilatory sulfate reduction, sulfate => H2S (M00176)

[Related pathways]
- Glycolysis / Gluconeogenesis; Citrate cycle (TCA cycle); Pentose phosphate pathway; Fructose and mannose metabolism; Purine metabolism; Glycine, serine and threonine metabolism; Lysine biosynthesis; Lysine degradation; Tyrosine metabolism; Phenylalanine metabolism; Benzoate degradation; Phosphonate and phosphinate metabolism; Inositol phosphate metabolism; Pyruvate metabolism; Dioxin degradation; Xylene degradation; Chloroalkane and chloroalkene degradation; Naphthalene degradation; Aminobenzoate degradation; Glyoxylate and dicarboxylate metabolism; Methane metabolism; Carbon fixation by Calvin cycle; Other carbon fixation pathways; Vitamin B6 metabolism; Nicotinate and nicotinamide metabolism; Nitrogen metabolism; Sulfur metabolism
